One subsystem of The Consensus Genome-Scale Metabolic Model of Yeast (vttresearch/Comp2GPR), a genome-scale metabolic model of Saccharomyces cerevisiae S288C: 41 reactions and 4 genes.

- diglyceride (1-16:0, 2-16:1) [endoplasmic reticulum membrane] <-> diglyceride (1-16:0, 2-16:1) [Golgi membrane]. diglyceride (1-16:0, 2-16:1) transport, ER membrane-Golgi membrane, no gene assigned.
- diglyceride (1-16:1, 2-16:1) [endoplasmic reticulum membrane] <-> diglyceride (1-16:1, 2-16:1) [Golgi membrane]. diglyceride (1-16:1, 2-16:1) transport, ER membrane-Golgi membrane, no gene assigned.
- diglyceride (1-18:0, 2-16:1) [endoplasmic reticulum membrane] <-> diglyceride (1-18:0, 2-16:1) [Golgi membrane]. diglyceride (1-18:0, 2-16:1) transport, ER membrane-Golgi membrane, no gene assigned.
- diglyceride (1-18:1, 2-16:1) [endoplasmic reticulum membrane] <-> diglyceride (1-18:1, 2-16:1) [Golgi membrane]. diglyceride (1-18:1, 2-16:1) transport, ER membrane-Golgi membrane, no gene assigned.
- diglyceride (1-16:0, 2-18:1) [endoplasmic reticulum membrane] <-> diglyceride (1-16:0, 2-18:1) [Golgi membrane]. diglyceride (1-16:0, 2-18:1) transport, ER membrane-Golgi membrane, no gene assigned.
- diglyceride (1-16:1, 2-18:1) [endoplasmic reticulum membrane] <-> diglyceride (1-16:1, 2-18:1) [Golgi membrane]. diglyceride (1-16:1, 2-18:1) transport, ER membrane-Golgi membrane, no gene assigned.
- diglyceride (1-18:0, 2-18:1) [endoplasmic reticulum membrane] <-> diglyceride (1-18:0, 2-18:1) [Golgi membrane]. diglyceride (1-18:0, 2-18:1) transport, ER membrane-Golgi membrane, no gene assigned.
- diglyceride (1-18:1, 2-18:1) [endoplasmic reticulum membrane] <-> diglyceride (1-18:1, 2-18:1) [Golgi membrane]. diglyceride (1-18:1, 2-18:1) transport, ER membrane-Golgi membrane, no gene assigned.
- phosphatidate (1-16:0, 2-16:1) [endoplasmic reticulum membrane] <-> phosphatidate (1-16:0, 2-16:1) [Golgi membrane]. phosphatidate (1-16:0, 2-16:1) transport, ER membrane-Golgi membrane, no gene assigned.
- phosphatidate (1-16:1, 2-16:1) [endoplasmic reticulum membrane] <-> phosphatidate (1-16:1, 2-16:1) [Golgi membrane]. phosphatidate (1-16:1, 2-16:1) transport, ER membrane-Golgi membrane, no gene assigned.
- phosphatidate (1-18:0, 2-16:1) [endoplasmic reticulum membrane] <-> phosphatidate (1-18:0, 2-16:1) [Golgi membrane]. phosphatidate (1-18:0, 2-16:1) transport, ER membrane-Golgi membrane, no gene assigned.
- phosphatidate (1-18:1, 2-16:1) [endoplasmic reticulum membrane] <-> phosphatidate (1-18:1, 2-16:1) [Golgi membrane]. phosphatidate (1-18:1, 2-16:1) transport, ER membrane-Golgi membrane, no gene assigned.
- phosphatidate (1-16:0, 2-18:1) [endoplasmic reticulum membrane] <-> phosphatidate (1-16:0, 2-18:1) [Golgi membrane]. phosphatidate (1-16:0, 2-18:1) transport, ER membrane-Golgi membrane, no gene assigned.
- phosphatidate (1-16:1, 2-18:1) [endoplasmic reticulum membrane] <-> phosphatidate (1-16:1, 2-18:1) [Golgi membrane]. phosphatidate (1-16:1, 2-18:1) transport, ER membrane-Golgi membrane, no gene assigned.
- phosphatidate (1-18:0, 2-18:1) [endoplasmic reticulum membrane] <-> phosphatidate (1-18:0, 2-18:1) [Golgi membrane]. phosphatidate (1-18:0, 2-18:1) transport, ER membrane-Golgi membrane, no gene assigned.
- phosphatidate (1-18:1, 2-18:1) [endoplasmic reticulum membrane] <-> phosphatidate (1-18:1, 2-18:1) [Golgi membrane]. phosphatidate (1-18:1, 2-18:1) transport, ER membrane-Golgi membrane, no gene assigned.
- 1-phosphatidyl-1D-myo-inositol (1-16:0, 2-16:1) [endoplasmic reticulum membrane] <-> 1-phosphatidyl-1D-myo-inositol (1-16:0, 2-16:1) [Golgi membrane]. 1-phosphatidyl-1D-myo-inositol (1-16:0, 2-16:1) transport, ER membrane-Golgi membrane, no gene assigned.
- 1-phosphatidyl-1D-myo-inositol (1-16:1, 2-16:1) [endoplasmic reticulum membrane] <-> 1-phosphatidyl-1D-myo-inositol (1-16:1, 2-16:1) [Golgi membrane]. 1-phosphatidyl-1D-myo-inositol (1-16:1, 2-16:1) transport, ER membrane-Golgi membrane, no gene assigned.
- 1-phosphatidyl-1D-myo-inositol (1-18:0, 2-16:1) [endoplasmic reticulum membrane] <-> 1-phosphatidyl-1D-myo-inositol (1-18:0, 2-16:1) [Golgi membrane]. 1-phosphatidyl-1D-myo-inositol (1-18:0, 2-16:1) transport, ER membrane-Golgi membrane, no gene assigned.
- 1-phosphatidyl-1D-myo-inositol (1-18:1, 2-16:1) [endoplasmic reticulum membrane] <-> 1-phosphatidyl-1D-myo-inositol (1-18:1, 2-16:1) [Golgi membrane]. 1-phosphatidyl-1D-myo-inositol (1-18:1, 2-16:1) transport, ER membrane-Golgi membrane, no gene assigned.
- 1-phosphatidyl-1D-myo-inositol (1-16:0, 2-18:1) [endoplasmic reticulum membrane] <-> 1-phosphatidyl-1D-myo-inositol (1-16:0, 2-18:1) [Golgi membrane]. 1-phosphatidyl-1D-myo-inositol (1-16:0, 2-18:1) transport, ER membrane-Golgi membrane, no gene assigned.
- 1-phosphatidyl-1D-myo-inositol (1-16:1, 2-18:1) [endoplasmic reticulum membrane] <-> 1-phosphatidyl-1D-myo-inositol (1-16:1, 2-18:1) [Golgi membrane]. 1-phosphatidyl-1D-myo-inositol (1-16:1, 2-18:1) transport, ER membrane-Golgi membrane, no gene assigned.
- 1-phosphatidyl-1D-myo-inositol (1-18:0, 2-18:1) [endoplasmic reticulum membrane] <-> 1-phosphatidyl-1D-myo-inositol (1-18:0, 2-18:1) [Golgi membrane]. 1-phosphatidyl-1D-myo-inositol (1-18:0, 2-18:1) transport, ER membrane-Golgi membrane, no gene assigned.
- 1-phosphatidyl-1D-myo-inositol (1-18:1, 2-18:1) [endoplasmic reticulum membrane] <-> 1-phosphatidyl-1D-myo-inositol (1-18:1, 2-18:1) [Golgi membrane]. 1-phosphatidyl-1D-myo-inositol (1-18:1, 2-18:1) transport, ER membrane-Golgi membrane, no gene assigned.
- phosphatidyl-L-serine (1-16:0, 2-16:1) [endoplasmic reticulum membrane] <-> phosphatidyl-L-serine (1-16:0, 2-16:1) [Golgi membrane]. phosphatidyl-L-serine (1-16:0, 2-16:1) transport, ER membrane-Golgi membrane, encoded by (CDC50 and DNF3) or NEO1.
- phosphatidyl-L-serine (1-16:1, 2-16:1) [endoplasmic reticulum membrane] <-> phosphatidyl-L-serine (1-16:1, 2-16:1) [Golgi membrane]. phosphatidyl-L-serine (1-16:1, 2-16:1) transport, ER membrane-Golgi membrane, encoded by (CDC50 and DNF3) or NEO1.
- phosphatidyl-L-serine (1-18:0, 2-16:1) [endoplasmic reticulum membrane] <-> phosphatidyl-L-serine (1-18:0, 2-16:1) [Golgi membrane]. phosphatidyl-L-serine (1-18:0, 2-16:1) transport, ER membrane-Golgi membrane, encoded by (CDC50 and DNF3) or NEO1.
- phosphatidyl-L-serine (1-18:1, 2-16:1) [endoplasmic reticulum membrane] <-> phosphatidyl-L-serine (1-18:1, 2-16:1) [Golgi membrane]. phosphatidyl-L-serine (1-18:1, 2-16:1) transport, ER membrane-Golgi membrane, encoded by (CDC50 and DNF3) or NEO1.
- phosphatidyl-L-serine (1-16:0, 2-18:1) [endoplasmic reticulum membrane] <-> phosphatidyl-L-serine (1-16:0, 2-18:1) [Golgi membrane]. phosphatidyl-L-serine (1-16:0, 2-18:1) transport, ER membrane-Golgi membrane, encoded by (CDC50 and DNF3) or NEO1.
- phosphatidyl-L-serine (1-16:1, 2-18:1) [endoplasmic reticulum membrane] <-> phosphatidyl-L-serine (1-16:1, 2-18:1) [Golgi membrane]. phosphatidyl-L-serine (1-16:1, 2-18:1) transport, ER membrane-Golgi membrane, encoded by (CDC50 and DNF3) or NEO1.
- phosphatidyl-L-serine (1-18:0, 2-18:1) [endoplasmic reticulum membrane] <-> phosphatidyl-L-serine (1-18:0, 2-18:1) [Golgi membrane]. phosphatidyl-L-serine (1-18:0, 2-18:1) transport, ER membrane-Golgi membrane, encoded by (CDC50 and DNF3) or NEO1.
- phosphatidyl-L-serine (1-18:1, 2-18:1) [endoplasmic reticulum membrane] <-> phosphatidyl-L-serine (1-18:1, 2-18:1) [Golgi membrane]. phosphatidyl-L-serine (1-18:1, 2-18:1) transport, ER membrane-Golgi membrane, encoded by (CDC50 and DNF3) or NEO1.
- phosphatidylethanolamine (1-16:0, 2-16:1) [Golgi membrane] <-> phosphatidylethanolamine (1-16:0, 2-16:1) [endoplasmic reticulum membrane]. phosphatidylethanolamine (1-16:0, 2-16:1) transport, Golgi membrane-ER membrane, encoded by CDC50 and DRS2.
- phosphatidylethanolamine (1-16:1, 2-16:1) [Golgi membrane] <-> phosphatidylethanolamine (1-16:1, 2-16:1) [endoplasmic reticulum membrane]. phosphatidylethanolamine (1-16:1, 2-16:1) transport, Golgi membrane-ER membrane, encoded by CDC50 and DRS2.
- phosphatidylethanolamine (1-18:0, 2-16:1) [Golgi membrane] <-> phosphatidylethanolamine (1-18:0, 2-16:1) [endoplasmic reticulum membrane]. phosphatidylethanolamine (1-18:0, 2-16:1) transport, Golgi membrane-ER membrane, encoded by CDC50 and DRS2.
- phosphatidylethanolamine (1-18:1, 2-16:1) [Golgi membrane] <-> phosphatidylethanolamine (1-18:1, 2-16:1) [endoplasmic reticulum membrane]. phosphatidylethanolamine (1-18:1, 2-16:1) transport, Golgi membrane-ER membrane, encoded by CDC50 and DRS2.
- phosphatidylethanolamine (1-16:0, 2-18:1) [Golgi membrane] <-> phosphatidylethanolamine (1-16:0, 2-18:1) [endoplasmic reticulum membrane]. phosphatidylethanolamine (1-16:0, 2-18:1) transport, Golgi membrane-ER membrane, encoded by CDC50 and DRS2.
- phosphatidylethanolamine (1-16:1, 2-18:1) [Golgi membrane] <-> phosphatidylethanolamine (1-16:1, 2-18:1) [endoplasmic reticulum membrane]. phosphatidylethanolamine (1-16:1, 2-18:1) transport, Golgi membrane-ER membrane, encoded by CDC50 and DRS2.
- phosphatidylethanolamine (1-18:0, 2-18:1) [Golgi membrane] <-> phosphatidylethanolamine (1-18:0, 2-18:1) [endoplasmic reticulum membrane]. phosphatidylethanolamine (1-18:0, 2-18:1) transport, Golgi membrane-ER membrane, encoded by CDC50 and DRS2.
- phosphatidylethanolamine (1-18:1, 2-18:1) [Golgi membrane] <-> phosphatidylethanolamine (1-18:1, 2-18:1) [endoplasmic reticulum membrane]. phosphatidylethanolamine (1-18:1, 2-18:1) transport, Golgi membrane-ER membrane, encoded by CDC50 and DRS2.
- H2O [endoplasmic reticulum membrane] + ATP [endoplasmic reticulum membrane] + phospholipid [endoplasmic reticulum membrane] -> H+ [endoplasmic reticulum membrane] + phosphate [endoplasmic reticulum membrane] + phospholipid [Golgi membrane] + ADP [endoplasmic reticulum membrane]. Probable phospholipid-transporting ATPase DNF3 (EC 3.6.3.1) (Aminophospholipid translocase) (APT) (Phospholipid translocase) (PLT), encoded by CDC50 and DNF3. added after new annotation (PR #142)

Genes: CDC50, DNF3, NEO1, DRS2

Subsystem: Transport [erm, gm]